One subsystem of BiGG (Jingyi-Cai/OptME), a genome-scale metabolic model of an organism or community that the file does not name: 3 reactions.
The model file names no subsystems; reactions are grouped by the subsystem or pathway that their identifiers have in BiGG, VMH, KEGG or MetaCyc, so a group may be only a fragment of its pathway.

- 2 Formaldehyde + 2 Ferrocytochrome c C42H53FeN8O6S2 + O2 => 2 Cytochrome c + 2 Formate + 4 H+ in the cytosol. FALDDH, no gene assigned.
- Formate + NAD+ => CO2 + NADH in the cytosol. Formate dehydrogenase (EC 1.2.1.2), no gene assigned.
- Carbon monoxide + FAD + H2O => CO2 + FADH2 in the cytosol. Carbon-monoxide:acceptor oxidoreductase, no gene assigned.

Subsystem: Methane metabolism